One subsystem of 1349827.3 (emmamglass/PATHGENN), a genome-scale metabolic model of Campylobacter jejuni subsp. jejuni M129: 5 reactions and 1 gene.
The model file names no subsystems; reactions are grouped by the subsystem or pathway that their identifiers have in BiGG, VMH, KEGG or MetaCyc, so a group may be only a fragment of its pathway.
Identifiers like xba:C7S18_18470 are KEGG genes, often of other species, which seem to stand in for this genome's matching genes.

1. 4-carboxymethylenebut-2-en-4-olide lactonohydrolase, EC 3.1.1.45
   trans-4-Carboxymethylenebut-2-en-4-olide + H2O <-> Maleylacetate + H+  (cytosol)
   Genes: xba:C7S18_18470

2. 4-Carboxymethylenebut-2-en-4-olide lactonohydrolase, EC 3.1.1.45
   4-Carboxymethylenebut-2-en-4-olide + H2O <-> H+ + Maleylacetate  (cytosol)
   Genes: xba:C7S18_18470

3. 4-carboxymethylenebut-2-en-4-olide lactonohydrolase, EC 3.1.1.45
   2,5-Dichloro-carboxymethylenebut-2-en-4-olide + H2O -> 2,5-Dichloro-4-oxohex-2-enedioate + H+  (cytosol)
   Genes: xba:C7S18_18470

4. 2,3,5-trichlorodienelactone lactonohydrolase, EC 3.1.1.45
   2,3,5-Trichlorodienelactone + H2O -> 2,3,5-Trichloromaleylacetate + H+  (cytosol)
   Genes: xba:C7S18_18470

5. Protoanemonin lactonohydrolase, EC 3.1.1.45
   Protoanemonin + H2O <-> cis-Acetylacrylate + H+  (cytosol)
   Genes: xba:C7S18_18470

Subsystem: Chlorocyclohexane and chlorobenzene degradation